Benzoxazinoid biosynthesis in Salmonella typhimurium (strain LT2 / SGSC1412 / ATCC 700720)
Subsystem of Path2Models BMID000000141143, a genome-scale metabolic model of Salmonella typhimurium (strain LT2 / SGSC1412 / ATCC 700720). It holds 1 reaction and 3 genes.
The model assigns no subsystems; reactions are grouped by the KEGG pathway of their KEGG reaction, so a group may be only a fragment of its pathway. Arrows are two-way because the pipeline did not curate directions.

- indole + D-glyceraldehyde 3-phosphate ⇌ (1S,2R)-1-C-(indol-3-yl)glycerol 3-phosphate(2-) in the intracellular. (1S,2R)-1-C-(indol-3-yl)glycerol 3-phosphate D-glyceraldehyde-3-phosphate-lyase (EC 4.1.2.8, 4.2.1.20), encoded by trpA or MetaCyc_GH9O_1515_MONOMER or MetaCyc_GH9O_1516_MONOMER. KEGG R02340.